2702.493 (emmamglass/bacterialvaginosis_interactions): Thiamine metabolism
Organism: Gardnerella vaginalis
6 reactions and 4 genes.
The model file names no subsystems; reactions are grouped by the subsystem or pathway that their identifiers have in BiGG, VMH, KEGG or MetaCyc, so a group may be only a fragment of its pathway.
Identifiers like gvg:HMPREF0421_20209 are KEGG genes, often of other species, which seem to stand in for this genome's matching genes.

- Toxopyrimidine + ATP ⇌ ADP + H+ + 4-Amino-5-phosphomethyl-2-methylpyrimidine in the cytosol. Hydroxymethylpyrimidine Kinase (Phosphorylating) (EC 2.7.1.49), encoded by gvg:HMPREF0421_20209.
- 4-Amino-5-phosphomethyl-2-methylpyrimidine + ATP ⇌ 4-Amino-2-methyl-5-diphosphomethylpyrimidine + ADP in the cytosol. Hydroxymethylpyrimidine Phosphokinase (EC 2.7.4.7), encoded by gvg:HMPREF0421_20209.
- 4-Methyl-5--2-hydroxyethyl-thiazole + ATP ⇌ 4-Methyl-5--2-phosphoethyl-thiazole + ADP + H+ in the cytosol. Hydroxyethylthiazole Kinase (EC 2.7.1.50), encoded by gvh:HMPREF9231_0090.
- ATP + Thiamin ⇌ AMP + TPP + H+ in the cytosol. Thiamine Pyrophosphokinase (EC 2.7.6.2), encoded by gvg:HMPREF0421_21167.
- H2O + TPP ⇌ Phosphate + H+ + Thiamine phosphate in the cytosol. Thiamin Diphosphate Phosphohydrolase (EC 3.6.1.15), encoded by psuu:Psuf_007680.
- Thiamine phosphate + H2O → Phosphate + H+ + Thiamin in the cytosol. Rxnqt-4191.D (EC 3.1.3.-, 3.1.3.100, 3.1.3.2), encoded by psuu:Psuf_007680.